KBase model GCF_000507245.1: Carotenoid biosynthesis
Organism: Salinispira pacifica
3 reactions and 1 gene.
The model file names no subsystems; reactions are grouped by the subsystem or pathway that their identifiers have in BiGG, VMH, KEGG or MetaCyc, so a group may be only a fragment of its pathway.

1. Geranylgeranyl-diphosphate:geranylgeranyl-diphosphate geranylgeranyltransferase, EC 2.5.1.32, 2.5.1.99
   2 Geranylgeranyl diphosphate → PPi + H+ + Prephytoene diphosphate  (cytosol)
   Genes: L21SP2_RS10240

2. prephytoene diphosphate:geranylgeranyl-diphosphate geranylgeranyltransferase, EC 2.5.1.32
   Prephytoene diphosphate → PPi + H+ + 15-cis-Phytoene  (cytosol)
   Genes: L21SP2_RS10240

3. prephytoene diphosphate:geranylgeranyl-diphosphate geranylgeranyltransferase, EC 2.5.1.32
   Prephytoene diphosphate → PPi + H+ + Phytoene  (cytosol)
   Genes: L21SP2_RS10240